Ruminiclostridium_3 (cgj-tang/MAMBO_MCMC_run): Folate biosynthesis
Organism: Ruminiclostridium papyrosolvens DSM 2782
12 reactions and 9 genes.
The model file names no subsystems; reactions are grouped by the subsystem or pathway that their identifiers have in BiGG, VMH, KEGG or MetaCyc, so a group may be only a fragment of its pathway.

1. chorismate:L-glutamine aminotransferase (rxn01257_c0), EC 2.6.1.85
   L-Glutamine + Chorismate <=> L-Glutamate + ADC  (cytosol_0)
   Genes: fig|588581.3.peg.2989

2. 7,8-dihydropteroate:L-glutamate ligase (ADP-forming) (rxn01603_c0), EC 6.3.2.12, 6.3.2.17
   ATP + L-Glutamate + Dihydropteroate => ADP + Phosphate + H+ + Dihydrofolate  (cytosol_0)
   Genes: ((fig|588581.3.peg.2016) or (fig|588581.3.peg.2017)) and ((fig|588581.3.peg.2016) or (fig|588581.3.peg.2017))

3. Tetrahydrofolate:L-glutamate gamma-ligase (ADP-forming) (rxn00689_c0), EC 6.3.2.17
   ATP + L-Glutamate + Tetrahydrofolate => ADP + Phosphate + H+ + THF-L-glutamate  (cytosol_0)
   Genes: ((fig|588581.3.peg.2017) or (fig|588581.3.peg.2016)) and ((fig|588581.3.peg.2017) or (fig|588581.3.peg.2016))

4. GTP 8 9 hydrolase (rxn00302_c0), EC 3.5.4.16
   H2O + GTP => Formamidopyrimidine nucleoside triphosphate  (cytosol_0)
   Genes: fig|588581.3.peg.3559

5. formamidopyrimidine nucleoside triphosphate amidohydrolase (rxn03419_c0), EC 3.5.4.16
   H2O + Formamidopyrimidine nucleoside triphosphate <=> Formate + H+ + 2,5-Diaminopyrimidine nucleoside triphosphate  (cytosol_0)
   Genes: fig|588581.3.peg.3559

6. 2 5 Diaminopyrimidine nucleoside triphosphate mutase (rxn03421_c0), EC 3.5.4.16
   2,5-Diaminopyrimidine nucleoside triphosphate <=> 2,5-Diamino-6-(5'-triphosphoryl-3',4'-trihydroxy-2'-oxopentyl)- amino-4-oxopyrimidine  (cytosol_0)
   Genes: fig|588581.3.peg.3559

7. 2 Amino 4 hydroxy 6 erythro 1 2 3 trihydroxypropyl dihydropteridine triphosphate hydrolase (rxn03174_c0), EC 3.5.4.16
   2,5-Diamino-6-(5'-triphosphoryl-3',4'-trihydroxy-2'-oxopentyl)- amino-4-oxopyrimidine => H2O + 7,8-Dihydroneopterin 3'-triphosphate  (cytosol_0)
   Genes: fig|588581.3.peg.3559

8. 2 Amino 4 hydroxy 6 erythro 1 2 3 trihydroxypropyl dihydropteridine triphosphate phosphohydrolase alkaline optimum (rxn03167_c0), EC 3.1.3.1
   3 H2O + 7,8-Dihydroneopterin 3'-triphosphate => 3 Phosphate + 3 H+ + Dihydroneopterin  (cytosol_0)
   Genes: (fig|588581.3.peg.3644) or (fig|588581.3.peg.3558)

9. 2 amino 4 hydroxy 6 D erythro 1 2 3 trihydroxypropyl 7 8 dihydropteridine glycolaldehyde lyase (rxn02504_c0), EC 4.1.2.25
   Dihydroneopterin <=> Glycolaldehyde + 6-hydroxymethyl dihydropterin  (cytosol_0)
   Genes: fig|588581.3.peg.3556

10. ATP 2 amino 4 hydroxy 6 hydroxymethyl 7 8 dihydropteridine 6 pyrophosphotransferase (rxn02503_c0), EC 2.7.6.3
   ATP + 6-hydroxymethyl dihydropterin <=> AMP + H+ + 2-Amino-4-hydroxy-6-hydroxymethyl-7-8-dihydropteridinediphosphate  (cytosol_0)
   Genes: fig|588581.3.peg.3555

11. 2 amino 4 hydroxy 6 hydroxymethyl 7 8 dihydropteridine diphosphate 4 aminobenzoate 2 amino 4 hydroxydihydropteridine 6 methenyltransferase (rxn02201_c0), EC 2.5.1.15
   ABEE + 2-Amino-4-hydroxy-6-hydroxymethyl-7-8-dihydropteridinediphosphate => PPi + H+ + Dihydropteroate  (cytosol_0)
   Genes: fig|588581.3.peg.3557

12. 2 amino 4 hydroxy 6 hydroxymethyl 7 8 dihydropteridine 4 aminobenzoate 2 amino 4 hydroxydihydropteridine 6 methenyltransferase (rxn02200_c0), EC 2.5.1.15
   ABEE + 6-hydroxymethyl dihydropterin <=> H2O + Dihydropteroate  (cytosol_0)
   Genes: fig|588581.3.peg.3557

Genes: fig|588581.3.peg.3557, fig|588581.3.peg.3556, fig|588581.3.peg.3559, fig|588581.3.peg.3555, fig|588581.3.peg.3644, fig|588581.3.peg.3558, fig|588581.3.peg.2989, fig|588581.3.peg.2016, fig|588581.3.peg.2017